Exchange/demand reaction in Cellulosilyticum lentocellum DSM 5427
Subsystem of Cellulosilyticum lentocellum DSM 5427 (cgj-tang/MAMBO_MCMC_run), a genome-scale metabolic model of Cellulosilyticum lentocellum DSM 5427. It holds 16 reactions and 119 genes.
The model file names no subsystems; reactions are grouped by the subsystem or pathway that their identifiers have in BiGG, VMH, KEGG or MetaCyc, so a group may be only a fragment of its pathway.

reaction | equation | compartment | EC | gene rule | PMID
DM atp(c) | ATP + Water -> ADP + proton + hydrogenphosphate | cytosol | - | - | -
DNA replication | -> DNA replication | cytosol | - | g.2732.peg.2018 [g654] and g.2732.peg.2942 [g655] and g.2732.peg.2930 [g656] and g.2732.peg.333 [g657] and (g.2732.peg.1983 [g658] or g.2732.peg.820 [g659]) and g.2732.peg.2768 [g660] and g.2732.peg.1261 [g661] and (g.2732.peg.1674 [g662] or g.2732.peg.2884 [g663]) and g.2732.peg.1844 [g664] and (g.2732.peg.3244 [g665] or g.2732.peg.3211 [g666]) and g.2732.peg.284 [g667] and Unknown [g13] and g.2732.peg.654 [g668] and g.2732.peg.3879 [g669] and g.2732.peg.885 [g670] and g.2732.peg.1822 [g671] and Unknown [g13] and g.2732.peg.2199 [g672] and (g.2732.peg.1753 [g673] or g.2732.peg.2504 [g674] or g.2732.peg.718 [g675] or g.2732.peg.1695 [g676]) and g.2732.peg.2844 [g677] and g.2732.peg.2601 [g678] and Unknown [g13] and (g.2732.peg.3195 [g679] or g.2732.peg.3804 [g680] or g.2732.peg.3845 [g681]) | -
Protein biosynthesis | -> Protein biosynthesis | cytosol | - | g.2732.peg.617 [g682] and g.2732.peg.754 [g683] and g.2732.peg.2086 [g684] and g.2732.peg.305 [g685] and g.2732.peg.1346 [g686] and g.2732.peg.167 [g687] and g.2732.peg.1992 [g688] and g.2732.peg.1316 [g689] and g.2732.peg.577 [g690] and g.2732.peg.2437 [g691] and g.2732.peg.3666 [g692] and g.2732.peg.1257 [g693] and Unknown [g13] and (g.2732.peg.1003 [g694] or g.2732.peg.1201 [g695]) and g.2732.peg.135 [g696] and g.2732.peg.614 [g697] and g.2732.peg.2412 [g698] and g.2732.peg.1755 [g699] and g.2732.peg.1488 [g700] and g.2732.peg.1521 [g346] and g.2732.peg.782 [g701] and g.2732.peg.3695 [g335] and g.2732.peg.877 [g702] and g.2732.peg.683 [g703] and g.2732.peg.1032 [g704] and g.2732.peg.2977 [g705] and g.2732.peg.289 [g706] and Unknown [g13] and g.2732.peg.301 [g707] and (g.2732.peg.2265 [g708] or g.2732.peg.2578 [g709]) and g.2732.peg.1392 [g710] and g.2732.peg.327 [g711] and g.2732.peg.49 [g712] and g.2732.peg.517 [g713] and g.2732.peg.383 [g714] and g.2732.peg.34 [g715] and g.2732.peg.2821 [g716] and g.2732.peg.2828 [g717] and g.2732.peg.287 [g718] and g.2732.peg.101 [g719] and g.2732.peg.2589 [g720] and g.2732.peg.3819 [g721] and g.2732.peg.462 [g722] and g.2732.peg.486 [g723] and g.2732.peg.3781 [g724] and g.2732.peg.3145 [g725] and g.2732.peg.2167 [g726] and g.2732.peg.191 [g727] and Unknown [g13] and g.2732.peg.1172 [g728] and g.2732.peg.643 [g729] and g.2732.peg.719 [g730] and g.2732.peg.73 [g731] and g.2732.peg.911 [g732] and (g.2732.peg.2852 [g733] or g.2732.peg.879 [g734]) and Unknown [g13] and g.2732.peg.386 [g735] and g.2732.peg.309 [g736] and g.2732.peg.245 [g737] and g.2732.peg.826 [g738] and g.2732.peg.1842 [g739] and g.2732.peg.837 [g740] and g.2732.peg.231 [g741] and g.2732.peg.855 [g742] and g.2732.peg.518 [g743] and g.2732.peg.3038 [g744] and g.2732.peg.452 [g745] and g.2732.peg.214 [g746] and g.2732.peg.902 [g747] and g.2732.peg.3657 [g748] and g.2732.peg.1464 [g749] and g.2732.peg.2824 [g750] and g.2732.peg.900 [g751] and g.2732.peg.2498 [g752] and g.2732.peg.2940 [g753] and g.2732.peg.233 [g754] and g.2732.peg.1981 [g755] | -
RNA transcription | -> RNA transcription | cytosol | - | g.2732.peg.3109 [g765] and g.2732.peg.2910 [g766] and g.2732.peg.958 [g767] and g.2732.peg.777 [g768] and g.2732.peg.71 [g769] and (g.2732.peg.764 [g770] or g.2732.peg.3889 [g771]) and g.2732.peg.769 [g772] and g.2732.peg.883 [g773] and g.2732.peg.1278 [g774] and g.2732.peg.65 [g775] and g.2732.peg.3429 [g776] and g.2732.peg.2531 [g777] and g.2732.peg.2090 [g778] | -
Boundary reactions, cytosol, leaves the system: 2-(Hydroxymethyl)phenol; 5-Methylthio-D-ribose; L-homocysteine.
Boundary reactions, cytosol, both ways: 4,5-dihydroxy-2,3-pentanedione; Peptidoglycan polymer (n-1 subunits).
Boundary reactions, extracellular, leaves the system: Tyr-194 of apo-glycogenin protein (primer for glycogen synthesis); Arabinotriose; glycogen, structure 2 (glycogenin-1,6-{7[1,4-Glc], 4[1,4-Glc]}); glycogen, structure 4 (glycogenin-1,6-{2[1,4-Glc], [1,4-Glc]}); glycogen, structure 5 (glycogenin-2[1,4-Glc]); Lead; starch, structure 2 (1,6-{2[1,4-Glc], [1,4-Glc]}).

Genes: g.2732.peg.2018, g.2732.peg.2942, g.2732.peg.2930, g.2732.peg.333, g.2732.peg.1983, g.2732.peg.820, g.2732.peg.2768, g.2732.peg.1261, g.2732.peg.1674, g.2732.peg.2884, g.2732.peg.1844, g.2732.peg.3244, g.2732.peg.3211, g.2732.peg.284, Unknown, g.2732.peg.654, g.2732.peg.3879, g.2732.peg.885, g.2732.peg.1822, g.2732.peg.2199, g.2732.peg.1753, g.2732.peg.2504, g.2732.peg.718, g.2732.peg.1695, g.2732.peg.2844, g.2732.peg.2601, g.2732.peg.3195, g.2732.peg.3804, g.2732.peg.3845, g.2732.peg.617, g.2732.peg.754, g.2732.peg.2086, g.2732.peg.305, g.2732.peg.1346, g.2732.peg.167, g.2732.peg.1992, g.2732.peg.1316, g.2732.peg.577, g.2732.peg.2437, g.2732.peg.3666, g.2732.peg.1257, g.2732.peg.1003, g.2732.peg.1201, g.2732.peg.135, g.2732.peg.614, g.2732.peg.2412, g.2732.peg.1755, g.2732.peg.1488, g.2732.peg.1521, g.2732.peg.782, g.2732.peg.3695, g.2732.peg.877, g.2732.peg.683, g.2732.peg.1032, g.2732.peg.2977, g.2732.peg.289, g.2732.peg.301, g.2732.peg.2265, g.2732.peg.2578, g.2732.peg.1392, g.2732.peg.327, g.2732.peg.49, g.2732.peg.517, g.2732.peg.383, g.2732.peg.34, g.2732.peg.2821, g.2732.peg.2828, g.2732.peg.287, g.2732.peg.101, g.2732.peg.2589, g.2732.peg.3819, g.2732.peg.462, g.2732.peg.486, g.2732.peg.3781, g.2732.peg.3145, g.2732.peg.2167, g.2732.peg.191, g.2732.peg.1172, g.2732.peg.643, g.2732.peg.719, g.2732.peg.73, g.2732.peg.911, g.2732.peg.2852, g.2732.peg.879, g.2732.peg.386, g.2732.peg.309, g.2732.peg.245, g.2732.peg.826, g.2732.peg.1842, g.2732.peg.837, g.2732.peg.231, g.2732.peg.855, g.2732.peg.518, g.2732.peg.3038, g.2732.peg.452, g.2732.peg.214, g.2732.peg.902, g.2732.peg.3657, g.2732.peg.1464, g.2732.peg.2824, g.2732.peg.900, g.2732.peg.2498, g.2732.peg.2940, g.2732.peg.233, g.2732.peg.1981, g.2732.peg.3109, g.2732.peg.2910, g.2732.peg.958, g.2732.peg.777, g.2732.peg.71, g.2732.peg.764, g.2732.peg.3889, g.2732.peg.769, g.2732.peg.883, g.2732.peg.1278, g.2732.peg.65, g.2732.peg.3429, g.2732.peg.2531, g.2732.peg.2090